One subsystem of AGORA2 Staphylococcus aureus subsp aureus CIG1750, a genome-scale metabolic model of Staphylococcus aureus subsp aureus CIG1750, version 2.01: 3 reactions and 1 gene.

- H2O + 1D-myo-inositol 1-phosphate(2-) → myo-inositol + phosphate in the cytosol. Myo-Inositol 1-Phosphatase (EC 3.1.3.25), encoded by DH54_RS12235.
- H2O + 1D-myo-inositol 3-phosphate(2-) → myo-inositol + phosphate in the cytosol. Myo-Inositol 3-Phosphatase (EC 3.1.3.25), encoded by DH54_RS12235.
- H2O + 1D-myo-inositol 4-phosphate(2-) → myo-inositol + phosphate in the cytosol. Myo-Inositol 4-Phosphatase (EC 3.1.3.25), encoded by DH54_RS12235.

Subsystem: Inositol phosphate metabolism